EMBL GEMs Streptococcus intermedius B196: Transport, Outer Membrane
Organism: Streptococcus intermedius B196
3 reactions and 1 gene.
The model file names no subsystems; reactions are grouped by the subsystem or pathway that their identifiers have in BiGG, VMH, KEGG or MetaCyc, so a group may be only a fragment of its pathway.

- 1,4-alpha-D-glucan [extracellular space] → 1,4-alpha-D-glucan [periplasm]. 1,4-alpha-D-glucan transport via diffusion (extracellular to periplasm) irreversible (EC 2.4.1.161), no gene assigned.
- Guanine [extracellular space] ⇌ Guanine [periplasm]. Guanine transport via diffusion (extracellular to periplasm), no gene assigned.
- 4-Hydroxyphenylacetate [extracellular space] ⇌ 4-Hydroxyphenylacetate [periplasm]. 4-hydroxyphenylacetate transport via diffusion (extracellular to periplasm), encoded by WP_021002619.1.